filtered-Reactions.tbl (DriesClose/Validation-PaRMMoSaHN): methylglyoxal degradation VI
Organism: an organism or community that the file does not name
5 reactions and 5 genes.

1. 1,2-Ethanediol:NAD+ oxidoreductase (rxn01305_c0), EC 1.1.1.77
   NAD + 1,2-Ethanediol <=> H+ + NADH + Glycolaldehyde  (cytosol)
   Genes: KDHFCO_12640

2. Propane-1,2-diol:NAD+ oxidoreductase (rxn01615_c0), EC 1.1.1.77
   NAD + 1,2-Propanediol <=> H+ + NADH + L-Lactaldehyde  (cytosol)
   Genes: KDHFCO_12640

3. (S)-Propane-1,2-diol:NAD+ oxidoreductase (rxn15317_c0), EC 1.1.1.77
   NAD + (2S)-propane-1,2-diol <=> H+ + NADH + L-Lactaldehyde  (cytosol)
   Genes: KDHFCO_12640

4. (R)-Propane-1,2-diol:NAD+ oxidoreductase (rxn02209_c0), EC 1.1.1.77
   NAD + (R)-1,2-Propanediol <=> H+ + NADH + D-Lactaldehyde  (cytosol)
   Genes: KDHFCO_12640

5. (R)-Lactaldehyde:NAD+ oxidoreductase (rxn01831_c0), EC 1.1.1.21, 1.1.1.139
   NAD + D-Lactaldehyde <=> H+ + NADH + 2-Oxopropanal  (cytosol)
   Genes: KDHFCO_01455 or KDHFCO_01865 or KDHFCO_06540 or KDHFCO_10675

Genes: KDHFCO_12640, KDHFCO_01455, KDHFCO_01865, KDHFCO_06540, KDHFCO_10675